beta in an organism or community that the file does not name
Subsystem of Oxford Tomato Core Model (nadinetoepfer/mmon-gcm), a genome-scale metabolic model of an organism or community that the file does not name. It holds 4 reactions.

- NAD + PROPIONYL-COA -> ACRYLYL-COA + NADH + H+ in the peroxisome. PROPCOASYN-RXN:NIL (EC 1.3.99.3), no gene assigned.
- 3-HYDROXY-PROPIONYL-COA <-> ACRYLYL-COA + H2O + 4 H+ in the peroxisome. RXN-6383:NIL (EC 4.2.1.17), no gene assigned.
- 3-HYDROXY-PROPIONYL-COA + H2O -> 5 H+ + CO-A + 3-HYDROXY-PROPIONATE in the peroxisome. RXN-6384:NIL (EC 3.1.2.4), no gene assigned.
- 3-HYDROXY-PROPIONATE + NAD -> MALONATE-S-ALD + H+ + NADH in the mitochondrion. 3-HYDROXYPROPIONATE-DEHYDROGENASE-RXN:NIL (EC 1.1.1.59), no gene assigned.